2702.147 (emmamglass/bacterialvaginosis_interactions): Reactions with no subsystem
Organism: Gardnerella vaginalis
89 reactions and 38 genes.
The model names genes by KEGG entries, such as lagg:B0E33_10030. These are probably homologs, not this organism's own genes.

- Monocarboxylic acid amide + H2O ⇌ Carboxylic acid + NH3 in the cytosol. Monocarboxylic acid amide amidohydrolase (EC 3.5.1.4), encoded by lagg:B0E33_10030 or vei:Veis_0353.
- 2 GTP ⇌ cdiGMP + 2 PPi + 2 H+ in the cytosol. Pled (EC 2.7.7.65), encoded by scl:sce8626 or pcay:FRD00_28285 or gba:J421_2715 or mbu:Mbur_1899 or nap:C3L23_05350.
- Adenylylselenate + ATP ⇌ 3'-Phosphoadenylylselenate + ADP + H+ in the cytosol. ATP:adenylylsulfate 3'-phosphotransferase (EC 2.7.1.25), encoded by gak:X907_0578 or abq:ABAZ39_06030 or pmob:HG718_01310 or rpe:RPE_1761 or rpd:RPD_1153.
- 2-Oxobutyrate + 2-Hydroxyethyl-ThPP ⇌ 2-Aceto-2-hydroxybutanoate + TPP in the cytosol. (S)-2-Aceto-2-hydroxybutanoate pyruvate-lyase (carboxylating) (EC 2.2.1.6), encoded by gva:HMPREF0424_1043.
- 2-Hydroxyethyl-ThPP + Pyruvate ⇌ TPP + (2S)-2-hydroxy-2-methyl-3-oxobutanoate in the cytosol. (S)-2-Acetolactate pyruvate-lyase (carboxylating) (EC 2.2.1.6), encoded by gva:HMPREF0424_1043.
- Pyruvate + 2-Hydroxyethyl-ThPP ⇌ TPP + ALCTT in the cytosol. 2-Acetolactate pyruvate-lyase (carboxylating) (EC 2.2.1.6), encoded by gva:HMPREF0424_1043.
- Cyanoglycoside + H2O ⇌ Cyanohydrin + D-Glucose in the cytosol. Cyanoglycoside glucohydrolase (EC 3.2.1.21), encoded by noa:BKM31_32915.
- Galactose + D-Glucose → LACT + H2O in the cytosol. B-Galactosidase (EC 3.2.1.108, 3.2.1.23), encoded by bbf:BBB_0459 or bbp:BBPR_0482.
- UDP-L-arabinofuranose ⇌ UDP-L-arabinose in the cytosol. Os03g0599800 protein (EC 5.4.99.30), encoded by lacy:A4V08_23345 or gva:HMPREF0424_1179.
- ATP + H2CO3 + Holo-[carboxylase] ⇌ Carboxybiotin-carboxyl-carrier protein + ADP + Phosphate + H+ in the cytosol. biotin carboxylase (EC 6.3.4.14), encoded by gva:HMPREF0424_1199.
- N-Acetylmuramoyl-Ala + H2O ⇌ N-Acetyl-D-muramoate + L-Alanine in the cytosol. N-Acetylmuramoyl-Ala amidohydrolase (EC 3.5.1.28), encoded by lagl:BEN83_03485 or aur:HMPREF9243_1865 or cth:Cthe_0605.
- L-ala-L-gln + H2O ⇌ L-Alanine + L-Glutamine in the cytosol. aminopeptidase (ala-gln), no gene assigned.
- L-ala-L-his + H2O ⇌ L-Histidine + L-Alanine in the cytosol. aminopeptidase (ala-his), no gene assigned.
- L-ala-L-leu + H2O ⇌ L-Alanine + L-Leucine in the cytosol. aminopeptidase (ala-leu), no gene assigned.
- 0.05 L-Tryptophan + 0.5 L-Alanine + 0.25 L-Arginine + 0.5 L-Asparagine + 0.5 L-Aspartate + 0.05 L-Cysteine + 0.25 L-Glutamine + 0.5 L-Glutamate + 0.5 Glycine + 0.05 L-Histidine + 0.5 L-Isoleucine + 0.5 L-Leucine + 0.5 L-Lysine + 0.25 L-Methionine + 0.5 L-Phenylalanine + 0.25 L-Proline + 0.5 L-Serine + 0.5 L-Threonine + 0.25 L-Tyrosine + 0.5 L-Valine + H2O + 20 ATP → Protein biosynthesis + 20 ADP + 20 Phosphate in the cytosol. Protein biosynthesis, no gene assigned.
- 0.4 Protein biosynthesis + 0.15 RNA transcription + 0.05 DNA replication + 0.05 Lipid + 0.2 Cell Wall polymer + 0.2 Cofactor Pool + 20 H2O + 20 ATP → Biomass + 20 ADP + 20 Phosphate in the cytosol. Biomass Reaction, no gene assigned.
- L-met-L-ala + H2O ⇌ L-Alanine + L-Methionine in the cytosol. aminopeptidase (met-ala), no gene assigned.
- L-Glutamine + Chorismate → Pyruvate + L-Glutamate + H+ + ABEE in the cytosol. para-aminobenzoate synthetase component II, no gene assigned.
- H2O + 1.5 O2 + Phosphate + Pyruvate + H+ ⇌ CO2 + 2 H2O2 + Acetylphosphate in the cytosol. Pyruvate Oxidase (2), no gene assigned.
- 0.005 ABEE + 0.005 Mn2+ + 0.005 Na+ + 0.005 Ca2+ + 0.005 Fe2+ + 0.005 K+ + 0.005 BIOT + 0.005 PAN + 0.005 Pyridoxol + 0.005 Folate + 0.005 Nicotinamide + 0.005 Riboflavin + 0.005 Thiamin + 0.005 Co2+ + 0.005 Mg + 0.005 Cl- + 0.005 Acetyl-CoA + 0.0005 CoA + 0.0005 FAD + 0.005 NAD + 0.005 NADH + 0.005 NADP + 0.005 NADPH + 0.005 ATP + 0.005 ADP + 0.5 Phosphate + 0.005 PPi + 0.005 GTP + 0.005 GDP → Cofactor Pool in the cytosol. Cofactor Pool, no gene assigned.
- Starch ⇌ Dextrin in the cytosol. Alpha-Amylase, Amy3, Putative / 1,4-Alpha-D-Glucan Glucanohydrolase, Putative (EC 3.2.1.1), encoded by gva:HMPREF0424_0609 or gva:HMPREF0424_1294.
- Cobalt-precorrin 6B + 2 S-Adenosyl-L-methionine ⇌ Cobalt-precorrin 8 + CO2 + 2 S-Adenosyl-homocysteine + H+ in the cytosol. precorrin-6Y C5,15-methyltransferase (decarboxylating) (EC 2.1.1.132), encoded by lmh:LMHCC_1455.
- ATP + N-Acetyl-beta-D-glucosamine ⇌ 2-acetamido-2-deoxy-1-O-phosphonato-alpha-D-glucopyranose + ADP + H+ in the cytosol. ATP:N-acetyl-D-glucosamine 1-phosphotransferase (EC 2.7.1.162), encoded by mro:MROS_1678.
- tRNA with a 3' cytidine + CTP ⇌ tRNA with a 3' CC + PPi + H+ in the cytosol. CTP:tRNA cytidylyltransferase (EC 2.7.7.72), encoded by chu:CHU_2535.
- tRNA with a 3' CC + ATP ⇌ tRNA with a 3' CCA end + PPi + H+ in the cytosol. ATP:tRNA adenylyltransferase (EC 2.7.7.72), encoded by chu:CHU_2535.
- Base Q + tRNA guanine ⇌ tRNA queuine + Guanine in the cytosol. tRNA-guanine:queuine tRNA-ribosyltransferase (EC 2.4.2.29), encoded by gva:HMPREF0424_1343.
- ATP + D-Fructose ⇌ ADP + H+ + D-fructose-6-phosphate in the cytosol. Fructokinase (EC 2.7.1.1, 2.7.1.4), encoded by gva:HMPREF0424_0462.
- CTP + D-fructose-6-phosphate ⇌ H+ + CDP + D-fructose-1,6-bisphosphate in the cytosol. CTP:D-fructose-6-phosphate 1-phosphotransferase (EC 2.7.1.11), no gene assigned.
- H2S2O3 + O-Acetyl-L-serine + trdrd ⇌ Acetate + Sulfite + H+ + L-Cysteine + trdox in the cytosol. O3-Acetyl-L-serine acetate-lyase (adding hydrogen sulfide) (EC 2.5.1.47, 2.5.1.49), encoded by pfla:Pflav_073950 or gva:HMPREF0424_0549.
- Citrate ⇌ Acetate + Oxaloacetate in the cytosol. Citrate Oxaloacetate-Lyase (Forming Acetate From The Pro-S Carboxymethyl Group Of Citrate) (EC 4.1.3.6), no gene assigned.
- APS + trdrd ⇌ AMP + H+ + Sulfite + trdox in the cytosol. Amp,Sulfite:Thioredoxin-Disulfide Oxidoreductase(Adenosine-5'-Phosphosulfate-Forming) (EC 1.8.4.10), no gene assigned.
- 3 H2O + NADP + H2S ⇌ NADPH + 5 H+ + Sulfite in the cytosol. Hydrogen Sulfide Nadp Oxidoreductase, no gene assigned.
- dTDPglucose ⇌ dTDP-galactose in the cytosol. dTDPglucose 4-epimerase (EC 5.1.3.2), encoded by gva:HMPREF0424_1119.
- H2O + ATP + Selenomethionine ⇌ Se-Adenosylselenomethionine + Phosphate + PPi + H+ in the cytosol. Atp:L-Selenomethione S-Adenosyltransferase (EC 2.5.1.6), encoded by gva:HMPREF0424_0913.
- NADP + 6-O-phosphonato-alpha-D-glucopyranose ⇌ NADPH + H+ + 6-phospho-D-glucono-1-5-lactone in the cytosol. Glucose 6-Phosphate Dehydrogenase (G6P-A) (EC 1.1.1.49), encoded by gva:HMPREF0424_0185.
- 14 Farnesylfarnesylgeraniol + 37 1-4-Dihydroxy-2-naphthoate ⇌ 47 2dmmq7 + 27 CO2 + 14 PPi + 135 H+ in the cytosol. R05617_c, encoded by gva:HMPREF0424_0615.
- 0.5 CTP + 0.5 UTP + 2 ATP + 0.5 GTP + H2O → RNA transcription + 2 ADP + 2 Phosphate + PPi in the cytosol. RNA transcription, no gene assigned.
- 3 O2 + 6 H+ + ProtoporphyrinogenIX ⇌ 6 H2O + Protoporphyrin in the cytosol. Protoporphyrinogen oxidase (EC 1.3.3.4), no gene assigned.
- ProtoporphyrinogenIX ⇌ 6 H+ + Protoporphyrin in the cytosol. protoporphyrinogen oxidase anaerobic, no gene assigned.
- CDP-1,2-ditetradecanoylglycerol + Glycerol-3-phosphate ⇌ Phosphatidylglycerophosphate ditetradecanoyl + CMP in the cytosol. Phosphatidylglycerol synthase (n-C14:0) (EC 2.7.8.5), no gene assigned.
- 0.005 Phosphatidylglycerophosphate dihexadecanoyl + 0.005 Phosphatidylglycerol dioctadecanoyl + 0.005 Diglucosyl-1,2 dipalmitoylglycerol + 0.005 Diglucosyl-1,2 dimyristoylglycerol + 0.005 Monoglucosyl-1,2 dipalmitoylglycerol + 0.005 Monoglucosyl-1,2 dimyristoylglycerol + 0.005 Phosphatidylglycerophosphate ditetradecanoyl → Lipid in the cytosol. Lipid composition, no gene assigned.
- ADP + GTP + H+ ⇌ H2O + Phosphate + AppppA in the cytosol. 5',5'''-P-1,P-4-tetraphosphate phosphorylase, no gene assigned.
- 3 Quinolinate + H+ + 5 PRPP → 6 PPi + 13 CO + 3 Nicotinate ribonucleotide in the cytosol. Nicotinate Nucleotide Pyrophosphate Phosphoribosyltransferase Carboxylating, no gene assigned.
- TTP + dATP + 0.5 dCTP + 0.5 dGTP + 4 ATP + H2O → DNA replication + 4 ADP + 4 Phosphate + PPi in the cytosol. DNA replication, no gene assigned.
- 1,2-Diacyl-sn-glycerol ditetradecanoyl + ATP ⇌ 1,2-ditetradecanoyl-sn-glycerol 3-phosphate + ADP in the cytosol. diacylglycerol kinase (n-C14:0) (EC 2.7.1.107), no gene assigned.
- Myristoyl-CoA + 1-tetradecanoyl-sn-glycerol 3-phosphate + H+ ⇌ CoA + 1,2-ditetradecanoyl-sn-glycerol 3-phosphate in the cytosol. myristoyl-1-acylglycerol-3-phosphate O-acyltransferase (EC 2.3.1.51), no gene assigned.
- CDP-1,2-ditetradecanoylglycerol + H2O ⇌ CMP + H+ + 1,2-ditetradecanoyl-sn-glycerol 3-phosphate in the cytosol. CDP-Diacylglycerol pyrophostatase (n-C14:0) (EC 3.6.1.26), no gene assigned.
- H2O + CoA → Adenosine 3-5-bisphosphate + 2 H+ + Phosphopantetheine in the cytosol. acyl carrier protein synthase, mitochondrial, no gene assigned.
- H2O + Adenosine 3-5-bisphosphate → Phosphate + AMP in the cytosol. 3'(2'),5'-BISPHOSPHATE-NUCLEOTIDASE-RXN (EC 3.1.3.7), encoded by gva:HMPREF0424_0442 or dal:Dalk_2742 or kst:KSMBR1_2007.
- Isopentenyldiphosphate + Farnesylfarnesylgeraniol → Solanesyl diphosphate + PPi + H+ in the cytosol. (E)-Octaprenyl-Diphosphate:Isopentenyl-Diphosphate Octaprenyltranstransferase (EC 2.5.1.-, 2.5.1.84, 2.5.1.85), no gene assigned.
- Isopentenyldiphosphate + Solanesyl diphosphate → PPi + H+ + (2E,6E,10E,14E,18E,22E,26E,30E,34E)-3,7,11,15,19,23,27,31,35,39-decamethyltetraconta-2,6,10,14,18,22,26,30,34,38-decaen-1-yl diphosphate in the cytosol. OPPSYN-RXN (EC 2.5.1.-), no gene assigned.
- (2E,6E,10E,14E,18E,22E,26E,30E,34E)-3,7,11,15,19,23,27,31,35,39-decamethyltetraconta-2,6,10,14,18,22,26,30,34,38-decaen-1-yl diphosphate + Isopentenyldiphosphate → PPi + H+ + Bactoprenyl diphosphate in the cytosol. undecaprenyl-diphosphate synthase, no gene assigned.
- (E,E,E,E,E,E,E,Z,Z) Decaprenyl diphosphate + Isopentenyldiphosphate ⇌ PPi + H+ + Bactoprenyl diphosphate in the cytosol. undecaprenyl-diphosphate synthase, no gene assigned.
- UTP + 6-O-phosphonato-beta-D-fructofuranose ⇌ UDP + H+ + 1,6-di-O-phosphonato-beta-D-fructofuranose in the cytosol. UTP:D-fructose-6-phosphate 1-phosphotransferase (EC 2.7.1.11), no gene assigned.
- 7 Isopentenyldiphosphate + Farnesyldiphosphate ⇌ 7 PPi + 7 H+ + (E,E,E,E,E,E,E,Z,Z) Decaprenyl diphosphate in the cytosol. Decaprenyl diphosphate synthase, no gene assigned.
- 1,2-Diacyl-sn-glycerol dihexadecanoyl + UDP-glucose ⇌ UDP + Monoglucosyl-1,2 dipalmitoylglycerol in the cytosol. palmitoyl-UDP-glucosyltransferase (monoglucosyl), no gene assigned.
- UDP-glucose + Monoglucosyl-1,2 dipalmitoylglycerol ⇌ UDP + Diglucosyl-1,2 dipalmitoylglycerol in the cytosol. palmitoyl-UDP-glucosyltransferase (diglucosyl), no gene assigned.
- ATP + fructoselysine ⇌ fructoselysine Phosphate + ADP in the cytosol. Fructoselysine Kinase, no gene assigned.
- fructoselysine Phosphate + H2O ⇌ L-Lysine + H+ + D-glucose-6-phosphate in the cytosol. Fructoselysine phosphate deglycase, no gene assigned.
- tetracosanoate + ATP + CoA → Lignoceroyl-CoA + PPi + AMP + H+ in the cytosol. fatty-acid--CoA ligase (n-C24:0), peroxisomal, no gene assigned.
- Lignoceroyl-CoA + 3 H2O + 3 NAD + 3 O2 + 3 CoA ⇌ strcoa + 3 NADH + 3 Acetyl-CoA + 3 H2O2 + 3 H+ in the cytosol. fatty acid oxidation (tetradecansoyl-CoA), peroxisomal, no gene assigned.
- 6 H2O + 6 NAD + 5 O2 + 6 CoA + Tetradecenoyl-CoA ⇌ 6 NADH + 7 Acetyl-CoA + 5 H2O2 + 7 H+ in the cytosol. Fatty acid oxidation (double bond on odd num. carbon), peroxisomal, no gene assigned.
- Acetyl-CoA + Glycine + H2 → CoA + L-Threonine in the cytosol. Threonine dehydrogenase, no gene assigned.
- 1-octadecanoyl-sn-glycerol 3-phosphate + H+ + strcoa ⇌ 1,2-dioctadecanoyl-sn-glycerol 3-phosphate + CoA in the cytosol. stearoyl-1-acylglycerol-3-phosphate O-acyltransferase (EC 2.3.1.51), no gene assigned.
- cardiolipin tetraoctadecanoyl + H2O ⇌ 1,2-dioctadecanoyl-sn-glycerol 3-phosphate + Phosphatidylglycerol dioctadecanoyl in the cytosol. cardiolipin hydrolase (periplasm, n-C18:0), no gene assigned.
- 2 Phosphatidylglycerol dioctadecanoyl ⇌ cardiolipin tetraoctadecanoyl + Glycerol in the cytosol. cardiolipin synthase (periplasmic, n-C18:0), no gene assigned.
- 3 H2O + Selenide + 6 Oxidizedferredoxin ⇌ 7 H+ + Selenite + 6 Reducedferredoxin in the cytosol. Hydrogen-sulfide:ferredoxin oxidoreductase (EC 1.8.7.1), no gene assigned.
- 3 H2O + 3 NADPH + Selenide ⇌ 3 NADP + 10 H+ + Selenite in the cytosol. Hydrogen selenide:NADP+ oxidoreductase (EC 1.8.1.2), no gene assigned.
- CDP-1,2-dihexadecanoylglycerol + H2O ⇌ 1,2-dihexadecanoyl-sn-glycerol 3-phosphate + CMP + H+ in the cytosol. CDP-Diacylglycerol pyrophostatase (n-C16:0) (EC 3.6.1.26), no gene assigned.
- Palmitoyl-CoA + 1-hexadecanoyl-sn-glycerol 3-phosphate ⇌ CoA + 1,2-dihexadecanoyl-sn-glycerol 3-phosphate in the cytosol. palmitoyl-1-acylglycerol-3-phosphate O-acyltransferase (EC 2.3.1.51), no gene assigned.
- ATP + 1,2-Diacyl-sn-glycerol dihexadecanoyl ⇌ ADP + 1,2-dihexadecanoyl-sn-glycerol 3-phosphate in the cytosol. diacylglycerol kinase (n-C16:0) (EC 2.7.1.107), no gene assigned.
- NH3 + ribose-5-phosphate + Glyceraldehyde3-phosphate → Pyridoxal phosphate + 4 H2O + Phosphate + H+ in the cytosol. Pyridoxal 5'-Phosphate Synthase (Glutamine Hydrolyzing) (EC 4.3.3.6), no gene assigned.
- Glycerol-3-phosphate + Myristoyl-CoA ⇌ CoA + 1-tetradecanoyl-sn-glycerol 3-phosphate in the cytosol. myristoyl-glycerol-3-phosphate O-acyltransferase (EC 2.3.1.15), no gene assigned.
- CDPglycerol + N-Acetyl-beta-D-mannosaminyl-1,4-N-acetyl-D- glucosaminyldiphosphoundecaprenol → Teichoic acid + CMP in the cytosol. Teichoic acid biosynthesis, no gene assigned.
- 0.05 Teichoic acid + 1.5 generic peptidoglycan (mass) → Cell Wall polymer in the cytosol. Gram positive cell wall biosynthesis, no gene assigned.
- UTP + Sedoheptulose7-phosphate ⇌ UDP + H+ + Sedoheptulose 1,7-bisphosphate in the cytosol. UTP:Sedoheptulose 7-phosphate 1-phosphotransferase (EC 2.7.1.11), no gene assigned.
- ATP + UDP-MurNAc + L-alanine-D-glutamate-meso-2,6-diaminoheptanedioate-D-alanine ⇌ ADP + Phosphate + H+ + UDP-N-acetylmuramoyl-L-alanyl-D-gamma-glutamyl-meso-2,6-diaminopimelate-D-alanine in the cytosol. UDP-N-acetylmuramate:L-alanyl-gamma-D-glutamyl-meso-diaminopimelate-D-alanine ligase, no gene assigned.
- UDP-N-acetylmuramoyl-L-alanyl-D-gamma-glutamyl-meso-2,6-diaminopimelate-D-alanine + H2O ⇌ D-Alanine + UDP-N-acetylmuramoyl-L-alanyl-D-gamma-glutamyl-meso-2-6-diaminopimelate in the cytosol. UDP-N-acetylmuramoyl-L-alanyl-D-gamma-glutamyl-meso-2,6-diaminopimelate-D-alanine L,D-carboxypeptidase, no gene assigned.
- Glycerol-3-phosphate + CDP-1,2-dihexadecanoylglycerol ⇌ CMP + Phosphatidylglycerophosphate dihexadecanoyl in the cytosol. Phosphatidylglycerol synthase (n-C16:0) (EC 2.7.8.5), no gene assigned.
- H2O + ATP + 2 NAD + H2S + Dethiobiotin → 2 NADH + PPi + AMP + 3 H+ + BIOT in the cytosol. Biotin synthase, no gene assigned.
- H+ + Glycerol-3-phosphate + Palmitoyl-CoA ⇌ 1-hexadecanoyl-sn-glycerol 3-phosphate + CoA in the cytosol. Glycerol-3-Phosphate: Acyl-Coa Acyltransferase (16:0) (EC 2.3.1.15), no gene assigned.
- Undecaprenyl-diphospho-N-acetylmuramoyl-(N-acetylglucosamine)-L-alanyl-gamma-D-glutamyl-L-lysyl-D-alanyl-D-alanine + Undecaprenyl-diphospho-N-acetylmuramoyl--N-acetylglucosamine-L-ala-D-glu-meso-2-6-diaminopimeloyl-D-ala-D-ala + 4 ATP + H2O → generic peptidoglycan (mass) + Bactoprenyl diphosphate + 0.5 D-Alanine + 4 ADP + 4 Phosphate in the cytosol. Peptidoglycan synthesis, no gene assigned.
- L-Prolinylglycine + H2O → Glycine + 2 H+ + L-Proline in the cytosol. aminopeptidase (pro-gly) (EC 3.4.11.2), no gene assigned.
- NADPH + O2 + 2 H+ + Myristoyl-CoA ⇌ 2 H2O + NADP + Tetradecenoyl-CoA in the cytosol. Myristicoyl-CoA desaturase (n-C14:0CoA -> n-C14:1CoA), no gene assigned.
- 40 H2O + 40 ATP + N2 + 12 Reduced-ferredoxins ⇌ 40 ADP + 40 Phosphate + 2 NH3 + 26 H+ + 3 H2 + 12 Oxidized-ferredoxins in the cytosol. rxn41598_c (EC 1.18.6.2), no gene assigned.
- H2O [extracellular] + ATP [cytosol] + 2 K+ [extracellular] + 3 Na+ [extracellular] ⇌ ADP [cytosol] + Phosphate [cytosol] + H+ [cytosol] + 2 K+ [cytosol] + 3 Na+ [cytosol]. Sodium Pump (EC 3.6.3.9, 7.2.2.l), no gene assigned.
- NAD + TTP ⇌ NADP + H+ + dTDP in the cytosol. NAD kinase (dTTP) (EC 2.7.1.23), no gene assigned.
- UDP-glucose + 1,2-Diacyl-sn-glycerol ditetradecanoyl ⇌ UDP + Monoglucosyl-1,2 dimyristoylglycerol in the cytosol. myristoyl-UDP-glucosyltransferase (monoglucosyl), no gene assigned.
- UDP-glucose + Monoglucosyl-1,2 dimyristoylglycerol ⇌ UDP + Diglucosyl-1,2 dimyristoylglycerol in the cytosol. myristoyl-UDP-glucosyltransferase (diglucosyl), no gene assigned.

Genes: lagg:B0E33_10030, vei:Veis_0353, bbf:BBB_0459, bbp:BBPR_0482, scl:sce8626, pcay:FRD00_28285, gba:J421_2715, mbu:Mbur_1899, nap:C3L23_05350, gak:X907_0578, abq:ABAZ39_06030, pmob:HG718_01310, rpe:RPE_1761, rpd:RPD_1153, gva:HMPREF0424_1043, noa:BKM31_32915, gva:HMPREF0424_0442, dal:Dalk_2742, kst:KSMBR1_2007, lacy:A4V08_23345, gva:HMPREF0424_1179, gva:HMPREF0424_1199, lagl:BEN83_03485, aur:HMPREF9243_1865, cth:Cthe_0605, gva:HMPREF0424_0609, gva:HMPREF0424_1294, lmh:LMHCC_1455, mro:MROS_1678, chu:CHU_2535, gva:HMPREF0424_1343, gva:HMPREF0424_0462, pfla:Pflav_073950, gva:HMPREF0424_0549, gva:HMPREF0424_1119, gva:HMPREF0424_0913, gva:HMPREF0424_0185, gva:HMPREF0424_0615